Exchange and demand reactions in Acinetobacter sp. ANC 3813
Subsystem of 1977873.0 (lanl/friendlyNets), a genome-scale metabolic model of Acinetobacter sp. ANC 3813. It holds 89 reactions.

Boundary reactions, extracellular space, both ways: H+; Fumarate; Nitrite; Succinate; 4-Hydroxybenzoate; L-methionine R-oxide; Pb; Glycine; PPi; Putrescine; L-Proline; Na+; Cd2+; Inosine; H2O; L-Glutamate; Ubiquinone-8; Ubiquinol-8; Cytidine; Cu2+; Glycerol-3-phosphate; Thymidine; NH3; Ni2+; hexanesulfonate; K+; Phosphate; GABA; L-Methionine; Citrate; Deoxyadenosine; Zn2+; Uridine; Palmitate; ethanesulfonate; Taurine; D-Serine; L-Serine; Ferrichrome; D-Methionine; L-Aspartate; XAN; D-Alanine; Cytosine; Fe2+; L-Lactate; Isethionate; butanesulfonate; L-Lysine; L-Tryptophan; Sulfate; BET; Myristic acid; Phosphonate; Co2+; Guanosine; L-Methionine S-oxide; 2-Oxoglutarate; Hg2+; D-Malate; L-Cysteate; Nitrate; MOPS; Sulfoacetate; Mg; H2S2O3; L-Tyrosine; Choline; methanesulfonate; Uracil; L-Glutamine; ocdca; Thymine; L-Phenylalanine; Shikimate; Adenine; fe3; O2; Methanol; CO2.

Boundary reactions, cytosol, leaves the system: S-Adenosyl-4-methylthio-2-oxobutanoate; Biomass; glycogen(n-1).

Boundary reactions, extracellular space, enters the system: Thiamin; Mn2+; Ca2+; Glycogen; Cl-; BIOT.